Brevundimonas-naejangsanensis (paromita98/RECONSTRUCTION-OF-GENOME-SCALE-METABOLIC-MODEL): L-leucine degradation IV (Stickland reaction)
Organism: Brevundimonas naejangsanensis
3 reactions and 1 gene.

- 2-Oxoglutarate + L-Leucine ⇌ L-Glutamate + 4MOP in the cytosol. L-Leucine:2-oxoglutarate aminotransferase (EC 2.6.1.42), encoded by NZ_CP032707_1_335719_334853.
- 2-Oxoglutarate + L-Valine ⇌ L-Glutamate + 3-Methyl-2-oxobutanoate in the cytosol. L-Valine:2-oxoglutarate aminotransferase (EC 2.6.1.42), encoded by NZ_CP032707_1_335719_334853.
- 2-Oxoglutarate + L-Isoleucine ⇌ L-Glutamate + 3MOP in the cytosol. L-Isoleucine:2-oxoglutarate aminotransferase (EC 2.6.1.42), encoded by NZ_CP032707_1_335719_334853.